beta-Lactam resistance - Acinetobacter baumannii SDF
KEGG pathway abm01501
Organism: Acinetobacter baumannii SDF (Prokaryotes > Bacteria > other Gammaproteobacteria > Acinetobacter)
The steps and any description are KEGG's general ones. This genome's genes are matched to them by orthology.
Class: Human Diseases > Drug resistance: antimicrobial

The beta-lactam antibiotics are the most widely used group of antibiotics, which exert their effect by interfering with the structural crosslinking of peptidoglycans in bacterial cell walls. Over the past decades, a rapid increase in the number of beta-lactam-resistant clinical isolates is observed. Bacterial resistance to beta-lactam antibiotics can be achieved by any of the following strategies: producing inactivating enzymes called beta-lactamases, altering the beta-lactam targets of penicillin-binding proteins (PBPs), reducing transport of beta-lactams into the periplasmic space via changes in porins, and using the mechanisms for exclusion of beta-lactams by way of efflux pumps. Resistance may result from intrinsic properties of organisms, through gene mutations, and through plasmid- and transposon-specified genes.

## Interactions and regulation (reference wiring, genes placed by orthology)
* Key: -> activation, -| inhibition, => induced expression, =| repressed expression, --- binding, -+- dissociation, ..> indirect effect, -/- lost interaction, ... state change.
* ABSDF1676 [adeN] =| ABSDF0738 [acrA]; ABSDF0737 [acrB]; ABSDF0736 [oprM]
* bla-OXA-75 -| beta-Lactam antibiotics
* beta-Lactam antibiotics -| ABSDF0292 [mrcA]; pbpA; ftsI; the complex of ABSDF0737 [acrB] + ABSDF0738 [acrA] + tolC/ABSDF0736 [oprM]
* beta-Lactam antibiotics -> ABSDF1134 [ampG]/ABSDF0720 [ampG] (indirect effect)
* ABSDF1134 [ampG]/ABSDF0720 [ampG] -> nagZ (indirect effect)

## Genes
* ABSDF1134: putative transporter [K08218]
* ABSDF0720: putative transporter (MFS superfamily) [K08218]
* nagZ (ABSDF3011): beta-N-acetyl-D-glucosaminidase [K01207; EC 3.2.1.52]
* ABSDF1676: putative transcriptional regulator [K18137]
* ABSDF0738: putative membrane fusion protein (AdeA-like) [K03585]
* ABSDF0737: putative RND protein (AdeB-like) [K18138]
* ABSDF0736: outer membrane protein (AdeC-like) [K18139]
* tolC (ABSDF3274): channel-tunnel spanning the outer membrane and periplasm segregation of daughter chromosomes [K12340]
* ABSDF0292: putative penicillin binding protein (PonA) [K05366; EC 2.4.99.28, 3.4.16.4]
* pbpA (ABSDF2367): penicillin-binding protein 2 [K05515; EC 3.4.16.4]
* ftsI (ABSDF0284): septum formation, penicillin binding protein 3, peptidoglycan synthetase [K03587; EC 3.4.16.4]
* bla-OXA-75 (ABSDF2125): Carbapenem-hydrolyzing oxacillinase OXA-75 (Beta-lactamase OXA-75) [K18794; EC 3.5.2.6]

## Modules complete in this genome
* Carbapenem resistance (M00851)
